Sphingoglycolipid metabolism in Saccharomyces cerevisiae S288C (part 2 of 2)
Subsystem of TFA model of The Consensus Genome-Scale Metabolic Model of Yeast (SchubertP/DeleteriousGenes), a genome-scale metabolic model of Saccharomyces cerevisiae S288C. It holds 170 reactions and 6 genes.

86. IPC synthase (PI (1-16:0, 2-16:1) ceramide-2 (C26)), EC 2.-.-.-
   ceramide-2 (C26) [Golgi] + 1-phosphatidyl-1D-myo-inositol (1-16:0, 2-16:1) [Golgi membrane] → inositol-P-ceramide B (C26) [Golgi] + diglyceride (1-16:0, 2-16:1) [Golgi membrane]
   Genes: KEI1 and AUR1
   Evidence: PMID 18296751, 9092515

87. MIPC synthase, EC 2.-.-.-, 2.4.-.-
   GDP-alpha-D-mannose + inositol-P-ceramide B (C26) → GDP + H+ + mannosylinositol phosphorylceramide B (C26)  (Golgi)
   Genes: (CSG2 and CSH1) or (CSG2 and SUR1)
   Evidence: PMID 12954640, 18296751

88. inositolphosphotransferase (PI (1-16:0, 2-16:1) MIPC-B (C26)), EC 2.-.-.-
   mannosylinositol phosphorylceramide B (C26) [Golgi] + 1-phosphatidyl-1D-myo-inositol (1-16:0, 2-16:1) [Golgi membrane] → inositol phosphomannosylinositol phosphoceramide B (C26) [Golgi] + diglyceride (1-16:0, 2-16:1) [Golgi membrane]
   Genes: IPT1
   Evidence: PMID 18296751, 9368028

89. inositolphosphotransferase (PI (1-16:1, 2-16:1) MIPC-B (C26)), EC 2.-.-.-
   mannosylinositol phosphorylceramide B (C26) [Golgi] + 1-phosphatidyl-1D-myo-inositol (1-16:1, 2-16:1) [Golgi membrane] → inositol phosphomannosylinositol phosphoceramide B (C26) [Golgi] + diglyceride (1-16:1, 2-16:1) [Golgi membrane]
   Genes: IPT1
   Evidence: PMID 18296751, 9368028

90. inositolphosphotransferase (PI (1-18:0, 2-16:1) MIPC-B (C26)), EC 2.-.-.-
   mannosylinositol phosphorylceramide B (C26) [Golgi] + 1-phosphatidyl-1D-myo-inositol (1-18:0, 2-16:1) [Golgi membrane] → inositol phosphomannosylinositol phosphoceramide B (C26) [Golgi] + diglyceride (1-18:0, 2-16:1) [Golgi membrane]
   Genes: IPT1
   Evidence: PMID 18296751, 9368028

91. inositolphosphotransferase (PI (1-18:1, 2-16:1) MIPC-B (C26)), EC 2.-.-.-
   mannosylinositol phosphorylceramide B (C26) [Golgi] + 1-phosphatidyl-1D-myo-inositol (1-18:1, 2-16:1) [Golgi membrane] → inositol phosphomannosylinositol phosphoceramide B (C26) [Golgi] + diglyceride (1-18:1, 2-16:1) [Golgi membrane]
   Genes: IPT1
   Evidence: PMID 18296751, 9368028

92. inositolphosphotransferase (PI (1-16:0, 2-18:1) MIPC-B (C26)), EC 2.-.-.-
   mannosylinositol phosphorylceramide B (C26) [Golgi] + 1-phosphatidyl-1D-myo-inositol (1-16:0, 2-18:1) [Golgi membrane] → inositol phosphomannosylinositol phosphoceramide B (C26) [Golgi] + diglyceride (1-16:0, 2-18:1) [Golgi membrane]
   Genes: IPT1
   Evidence: PMID 18296751, 9368028

93. inositolphosphotransferase (PI (1-16:1, 2-18:1) MIPC-B (C26)), EC 2.-.-.-
   mannosylinositol phosphorylceramide B (C26) [Golgi] + 1-phosphatidyl-1D-myo-inositol (1-16:1, 2-18:1) [Golgi membrane] → inositol phosphomannosylinositol phosphoceramide B (C26) [Golgi] + diglyceride (1-16:1, 2-18:1) [Golgi membrane]
   Genes: IPT1
   Evidence: PMID 18296751, 9368028

94. inositolphosphotransferase (PI (1-18:0, 2-18:1) MIPC-B (C26)), EC 2.-.-.-
   mannosylinositol phosphorylceramide B (C26) [Golgi] + 1-phosphatidyl-1D-myo-inositol (1-18:0, 2-18:1) [Golgi membrane] → inositol phosphomannosylinositol phosphoceramide B (C26) [Golgi] + diglyceride (1-18:0, 2-18:1) [Golgi membrane]
   Genes: IPT1
   Evidence: PMID 18296751, 9368028

95. inositolphosphotransferase (PI (1-18:1, 2-18:1) MIPC-B (C26)), EC 2.-.-.-
   mannosylinositol phosphorylceramide B (C26) [Golgi] + 1-phosphatidyl-1D-myo-inositol (1-18:1, 2-18:1) [Golgi membrane] → inositol phosphomannosylinositol phosphoceramide B (C26) [Golgi] + diglyceride (1-18:1, 2-18:1) [Golgi membrane]
   Genes: IPT1
   Evidence: PMID 18296751, 9368028

96. IPC synthase (PI (1-16:1, 2-16:1) ceramide-2 (C26)), EC 2.-.-.-
   ceramide-2 (C26) [Golgi] + 1-phosphatidyl-1D-myo-inositol (1-16:1, 2-16:1) [Golgi membrane] → inositol-P-ceramide B (C26) [Golgi] + diglyceride (1-16:1, 2-16:1) [Golgi membrane]
   Genes: KEI1 and AUR1
   Evidence: PMID 18296751, 9092515

97. IPC synthase (PI (1-18:0, 2-16:1) ceramide-2 (C26)), EC 2.-.-.-
   ceramide-2 (C26) [Golgi] + 1-phosphatidyl-1D-myo-inositol (1-18:0, 2-16:1) [Golgi membrane] → inositol-P-ceramide B (C26) [Golgi] + diglyceride (1-18:0, 2-16:1) [Golgi membrane]
   Genes: KEI1 and AUR1
   Evidence: PMID 18296751, 9092515

98. IPC synthase (PI (1-18:1, 2-16:1) ceramide-2 (C26)), EC 2.-.-.-
   ceramide-2 (C26) [Golgi] + 1-phosphatidyl-1D-myo-inositol (1-18:1, 2-16:1) [Golgi membrane] → inositol-P-ceramide B (C26) [Golgi] + diglyceride (1-18:1, 2-16:1) [Golgi membrane]
   Genes: KEI1 and AUR1
   Evidence: PMID 18296751, 9092515

99. IPC synthase (PI (1-16:0, 2-18:1) ceramide-2 (C26)), EC 2.-.-.-
   ceramide-2 (C26) [Golgi] + 1-phosphatidyl-1D-myo-inositol (1-16:0, 2-18:1) [Golgi membrane] → inositol-P-ceramide B (C26) [Golgi] + diglyceride (1-16:0, 2-18:1) [Golgi membrane]
   Genes: KEI1 and AUR1
   Evidence: PMID 18296751, 9092515

100. IPC synthase (PI (1-16:1, 2-18:1) ceramide-2 (C26)), EC 2.-.-.-
   ceramide-2 (C26) [Golgi] + 1-phosphatidyl-1D-myo-inositol (1-16:1, 2-18:1) [Golgi membrane] → inositol-P-ceramide B (C26) [Golgi] + diglyceride (1-16:1, 2-18:1) [Golgi membrane]
   Genes: KEI1 and AUR1
   Evidence: PMID 18296751, 9092515

101. IPC synthase (PI (1-18:0, 2-18:1) ceramide-2 (C26)), EC 2.-.-.-
   ceramide-2 (C26) [Golgi] + 1-phosphatidyl-1D-myo-inositol (1-18:0, 2-18:1) [Golgi membrane] → inositol-P-ceramide B (C26) [Golgi] + diglyceride (1-18:0, 2-18:1) [Golgi membrane]
   Genes: KEI1 and AUR1
   Evidence: PMID 18296751, 9092515

102. IPC synthase (PI (1-18:1, 2-18:1) ceramide-2 (C26)), EC 2.-.-.-
   ceramide-2 (C26) [Golgi] + 1-phosphatidyl-1D-myo-inositol (1-18:1, 2-18:1) [Golgi membrane] → inositol-P-ceramide B (C26) [Golgi] + diglyceride (1-18:1, 2-18:1) [Golgi membrane]
   Genes: KEI1 and AUR1
   Evidence: PMID 18296751, 9092515

103. IPC synthase (PI (1-16:0, 2-16:1) ceramide-3 (C24)), EC 2.-.-.-
   ceramide-3 (C24) [Golgi] + 1-phosphatidyl-1D-myo-inositol (1-16:0, 2-16:1) [Golgi membrane] → inositol-P-ceramide C (C24) [Golgi] + diglyceride (1-16:0, 2-16:1) [Golgi membrane]
   Genes: KEI1 and AUR1
   Evidence: PMID 18296751, 9092515

104. MIPC synthase, EC 2.-.-.-, 2.4.-.-
   GDP-alpha-D-mannose + inositol-P-ceramide C (C24) → GDP + H+ + mannosylinositol phosphorylceramide C (C24)  (Golgi)
   Genes: (CSG2 and CSH1) or (CSG2 and SUR1)
   Evidence: PMID 12954640, 18296751

105. inositolphosphotransferase (PI (1-16:0, 2-16:1) MIPC-C (C24)), EC 2.-.-.-
   mannosylinositol phosphorylceramide C (C24) [Golgi] + 1-phosphatidyl-1D-myo-inositol (1-16:0, 2-16:1) [Golgi membrane] → inositol phosphomannosylinositol phosphoceramide C (C24) [Golgi] + diglyceride (1-16:0, 2-16:1) [Golgi membrane]
   Genes: IPT1
   Evidence: PMID 18296751, 9368028

106. inositolphosphotransferase (PI (1-16:1, 2-16:1) MIPC-C (C24)), EC 2.-.-.-
   mannosylinositol phosphorylceramide C (C24) [Golgi] + 1-phosphatidyl-1D-myo-inositol (1-16:1, 2-16:1) [Golgi membrane] → inositol phosphomannosylinositol phosphoceramide C (C24) [Golgi] + diglyceride (1-16:1, 2-16:1) [Golgi membrane]
   Genes: IPT1
   Evidence: PMID 18296751, 9368028

107. inositolphosphotransferase (PI (1-18:0, 2-16:1) MIPC-C (C24)), EC 2.-.-.-
   mannosylinositol phosphorylceramide C (C24) [Golgi] + 1-phosphatidyl-1D-myo-inositol (1-18:0, 2-16:1) [Golgi membrane] → inositol phosphomannosylinositol phosphoceramide C (C24) [Golgi] + diglyceride (1-18:0, 2-16:1) [Golgi membrane]
   Genes: IPT1
   Evidence: PMID 18296751, 9368028

108. inositolphosphotransferase (PI (1-18:1, 2-16:1) MIPC-C (C24)), EC 2.-.-.-
   mannosylinositol phosphorylceramide C (C24) [Golgi] + 1-phosphatidyl-1D-myo-inositol (1-18:1, 2-16:1) [Golgi membrane] → inositol phosphomannosylinositol phosphoceramide C (C24) [Golgi] + diglyceride (1-18:1, 2-16:1) [Golgi membrane]
   Genes: IPT1
   Evidence: PMID 18296751, 9368028

109. inositolphosphotransferase (PI (1-16:0, 2-18:1) MIPC-C (C24)), EC 2.-.-.-
   mannosylinositol phosphorylceramide C (C24) [Golgi] + 1-phosphatidyl-1D-myo-inositol (1-16:0, 2-18:1) [Golgi membrane] → inositol phosphomannosylinositol phosphoceramide C (C24) [Golgi] + diglyceride (1-16:0, 2-18:1) [Golgi membrane]
   Genes: IPT1
   Evidence: PMID 18296751, 9368028

110. inositolphosphotransferase (PI (1-16:1, 2-18:1) MIPC-C (C24)), EC 2.-.-.-
   mannosylinositol phosphorylceramide C (C24) [Golgi] + 1-phosphatidyl-1D-myo-inositol (1-16:1, 2-18:1) [Golgi membrane] → inositol phosphomannosylinositol phosphoceramide C (C24) [Golgi] + diglyceride (1-16:1, 2-18:1) [Golgi membrane]
   Genes: IPT1
   Evidence: PMID 18296751, 9368028

111. inositolphosphotransferase (PI (1-18:0, 2-18:1) MIPC-C (C24)), EC 2.-.-.-
   mannosylinositol phosphorylceramide C (C24) [Golgi] + 1-phosphatidyl-1D-myo-inositol (1-18:0, 2-18:1) [Golgi membrane] → inositol phosphomannosylinositol phosphoceramide C (C24) [Golgi] + diglyceride (1-18:0, 2-18:1) [Golgi membrane]
   Genes: IPT1
   Evidence: PMID 18296751, 9368028

112. inositolphosphotransferase (PI (1-18:1, 2-18:1) MIPC-C (C24)), EC 2.-.-.-
   mannosylinositol phosphorylceramide C (C24) [Golgi] + 1-phosphatidyl-1D-myo-inositol (1-18:1, 2-18:1) [Golgi membrane] → inositol phosphomannosylinositol phosphoceramide C (C24) [Golgi] + diglyceride (1-18:1, 2-18:1) [Golgi membrane]
   Genes: IPT1
   Evidence: PMID 18296751, 9368028

113. IPC synthase (PI (1-16:1, 2-16:1) ceramide-3 (C24)), EC 2.-.-.-
   ceramide-3 (C24) [Golgi] + 1-phosphatidyl-1D-myo-inositol (1-16:1, 2-16:1) [Golgi membrane] → inositol-P-ceramide C (C24) [Golgi] + diglyceride (1-16:1, 2-16:1) [Golgi membrane]
   Genes: KEI1 and AUR1
   Evidence: PMID 18296751, 9092515

114. IPC synthase (PI (1-18:0, 2-16:1) ceramide-3 (C24)), EC 2.-.-.-
   ceramide-3 (C24) [Golgi] + 1-phosphatidyl-1D-myo-inositol (1-18:0, 2-16:1) [Golgi membrane] → inositol-P-ceramide C (C24) [Golgi] + diglyceride (1-18:0, 2-16:1) [Golgi membrane]
   Genes: KEI1 and AUR1
   Evidence: PMID 18296751, 9092515

115. IPC synthase (PI (1-18:1, 2-16:1) ceramide-3 (C24)), EC 2.-.-.-
   ceramide-3 (C24) [Golgi] + 1-phosphatidyl-1D-myo-inositol (1-18:1, 2-16:1) [Golgi membrane] → inositol-P-ceramide C (C24) [Golgi] + diglyceride (1-18:1, 2-16:1) [Golgi membrane]
   Genes: KEI1 and AUR1
   Evidence: PMID 18296751, 9092515

116. IPC synthase (PI (1-16:0, 2-18:1) ceramide-3 (C24)), EC 2.-.-.-
   ceramide-3 (C24) [Golgi] + 1-phosphatidyl-1D-myo-inositol (1-16:0, 2-18:1) [Golgi membrane] → inositol-P-ceramide C (C24) [Golgi] + diglyceride (1-16:0, 2-18:1) [Golgi membrane]
   Genes: KEI1 and AUR1
   Evidence: PMID 18296751, 9092515

117. IPC synthase (PI (1-16:1, 2-18:1) ceramide-3 (C24)), EC 2.-.-.-
   ceramide-3 (C24) [Golgi] + 1-phosphatidyl-1D-myo-inositol (1-16:1, 2-18:1) [Golgi membrane] → inositol-P-ceramide C (C24) [Golgi] + diglyceride (1-16:1, 2-18:1) [Golgi membrane]
   Genes: KEI1 and AUR1
   Evidence: PMID 18296751, 9092515

118. IPC synthase (PI (1-18:0, 2-18:1) ceramide-3 (C24)), EC 2.-.-.-
   ceramide-3 (C24) [Golgi] + 1-phosphatidyl-1D-myo-inositol (1-18:0, 2-18:1) [Golgi membrane] → inositol-P-ceramide C (C24) [Golgi] + diglyceride (1-18:0, 2-18:1) [Golgi membrane]
   Genes: KEI1 and AUR1
   Evidence: PMID 18296751, 9092515

119. IPC synthase (PI (1-18:1, 2-18:1) ceramide-3 (C24)), EC 2.-.-.-
   ceramide-3 (C24) [Golgi] + 1-phosphatidyl-1D-myo-inositol (1-18:1, 2-18:1) [Golgi membrane] → inositol-P-ceramide C (C24) [Golgi] + diglyceride (1-18:1, 2-18:1) [Golgi membrane]
   Genes: KEI1 and AUR1
   Evidence: PMID 18296751, 9092515

120. IPC synthase (PI (1-16:0, 2-16:1) ceramide-3 (C26)), EC 2.-.-.-
   ceramide-3 (C26) [Golgi] + 1-phosphatidyl-1D-myo-inositol (1-16:0, 2-16:1) [Golgi membrane] → inositol-P-ceramide C (C26) [Golgi] + diglyceride (1-16:0, 2-16:1) [Golgi membrane]
   Genes: KEI1 and AUR1
   Evidence: PMID 18296751, 9092515

121. MIPC synthase, EC 2.-.-.-, 2.4.-.-
   GDP-alpha-D-mannose + inositol-P-ceramide C (C26) → GDP + H+ + mannosylinositol phosphorylceramide C (C26)  (Golgi)
   Genes: (CSG2 and CSH1) or (CSG2 and SUR1)
   Evidence: PMID 12954640, 18296751

122. inositolphosphotransferase (PI (1-16:0, 2-16:1) MIPC-C (C26)), EC 2.-.-.-
   mannosylinositol phosphorylceramide C (C26) [Golgi] + 1-phosphatidyl-1D-myo-inositol (1-16:0, 2-16:1) [Golgi membrane] → inositol phosphomannosylinositol phosphoceramide C (C26) [Golgi] + diglyceride (1-16:0, 2-16:1) [Golgi membrane]
   Genes: IPT1
   Evidence: PMID 18296751, 9368028

123. inositolphosphotransferase (PI (1-16:1, 2-16:1) MIPC-C (C26)), EC 2.-.-.-
   mannosylinositol phosphorylceramide C (C26) [Golgi] + 1-phosphatidyl-1D-myo-inositol (1-16:1, 2-16:1) [Golgi membrane] → inositol phosphomannosylinositol phosphoceramide C (C26) [Golgi] + diglyceride (1-16:1, 2-16:1) [Golgi membrane]
   Genes: IPT1
   Evidence: PMID 18296751, 9368028

124. inositolphosphotransferase (PI (1-18:0, 2-16:1) MIPC-C (C26)), EC 2.-.-.-
   mannosylinositol phosphorylceramide C (C26) [Golgi] + 1-phosphatidyl-1D-myo-inositol (1-18:0, 2-16:1) [Golgi membrane] → inositol phosphomannosylinositol phosphoceramide C (C26) [Golgi] + diglyceride (1-18:0, 2-16:1) [Golgi membrane]
   Genes: IPT1
   Evidence: PMID 18296751, 9368028

125. inositolphosphotransferase (PI (1-18:1, 2-16:1) MIPC-C (C26)), EC 2.-.-.-
   mannosylinositol phosphorylceramide C (C26) [Golgi] + 1-phosphatidyl-1D-myo-inositol (1-18:1, 2-16:1) [Golgi membrane] → inositol phosphomannosylinositol phosphoceramide C (C26) [Golgi] + diglyceride (1-18:1, 2-16:1) [Golgi membrane]
   Genes: IPT1
   Evidence: PMID 18296751, 9368028

126. inositolphosphotransferase (PI (1-16:0, 2-18:1) MIPC-C (C26)), EC 2.-.-.-
   mannosylinositol phosphorylceramide C (C26) [Golgi] + 1-phosphatidyl-1D-myo-inositol (1-16:0, 2-18:1) [Golgi membrane] → inositol phosphomannosylinositol phosphoceramide C (C26) [Golgi] + diglyceride (1-16:0, 2-18:1) [Golgi membrane]
   Genes: IPT1
   Evidence: PMID 18296751, 9368028

127. inositolphosphotransferase (PI (1-16:1, 2-18:1) MIPC-C (C26)), EC 2.-.-.-
   mannosylinositol phosphorylceramide C (C26) [Golgi] + 1-phosphatidyl-1D-myo-inositol (1-16:1, 2-18:1) [Golgi membrane] → inositol phosphomannosylinositol phosphoceramide C (C26) [Golgi] + diglyceride (1-16:1, 2-18:1) [Golgi membrane]
   Genes: IPT1
   Evidence: PMID 18296751, 9368028

128. inositolphosphotransferase (PI (1-18:0, 2-18:1) MIPC-C (C26)), EC 2.-.-.-
   mannosylinositol phosphorylceramide C (C26) [Golgi] + 1-phosphatidyl-1D-myo-inositol (1-18:0, 2-18:1) [Golgi membrane] → inositol phosphomannosylinositol phosphoceramide C (C26) [Golgi] + diglyceride (1-18:0, 2-18:1) [Golgi membrane]
   Genes: IPT1
   Evidence: PMID 18296751, 9368028

129. inositolphosphotransferase (PI (1-18:1, 2-18:1) MIPC-C (C26)), EC 2.-.-.-
   mannosylinositol phosphorylceramide C (C26) [Golgi] + 1-phosphatidyl-1D-myo-inositol (1-18:1, 2-18:1) [Golgi membrane] → inositol phosphomannosylinositol phosphoceramide C (C26) [Golgi] + diglyceride (1-18:1, 2-18:1) [Golgi membrane]
   Genes: IPT1
   Evidence: PMID 18296751, 9368028

130. IPC synthase (PI (1-16:1, 2-16:1) ceramide-3 (C26)), EC 2.-.-.-
   ceramide-3 (C26) [Golgi] + 1-phosphatidyl-1D-myo-inositol (1-16:1, 2-16:1) [Golgi membrane] → inositol-P-ceramide C (C26) [Golgi] + diglyceride (1-16:1, 2-16:1) [Golgi membrane]
   Genes: KEI1 and AUR1
   Evidence: PMID 18296751, 9092515

131. IPC synthase (PI (1-18:0, 2-16:1) ceramide-3 (C26)), EC 2.-.-.-
   ceramide-3 (C26) [Golgi] + 1-phosphatidyl-1D-myo-inositol (1-18:0, 2-16:1) [Golgi membrane] → inositol-P-ceramide C (C26) [Golgi] + diglyceride (1-18:0, 2-16:1) [Golgi membrane]
   Genes: KEI1 and AUR1
   Evidence: PMID 18296751, 9092515

132. IPC synthase (PI (1-18:1, 2-16:1) ceramide-3 (C26)), EC 2.-.-.-
   ceramide-3 (C26) [Golgi] + 1-phosphatidyl-1D-myo-inositol (1-18:1, 2-16:1) [Golgi membrane] → inositol-P-ceramide C (C26) [Golgi] + diglyceride (1-18:1, 2-16:1) [Golgi membrane]
   Genes: KEI1 and AUR1
   Evidence: PMID 18296751, 9092515

133. IPC synthase (PI (1-16:0, 2-18:1) ceramide-3 (C26)), EC 2.-.-.-
   ceramide-3 (C26) [Golgi] + 1-phosphatidyl-1D-myo-inositol (1-16:0, 2-18:1) [Golgi membrane] → inositol-P-ceramide C (C26) [Golgi] + diglyceride (1-16:0, 2-18:1) [Golgi membrane]
   Genes: KEI1 and AUR1
   Evidence: PMID 18296751, 9092515

134. IPC synthase (PI (1-16:1, 2-18:1) ceramide-3 (C26)), EC 2.-.-.-
   ceramide-3 (C26) [Golgi] + 1-phosphatidyl-1D-myo-inositol (1-16:1, 2-18:1) [Golgi membrane] → inositol-P-ceramide C (C26) [Golgi] + diglyceride (1-16:1, 2-18:1) [Golgi membrane]
   Genes: KEI1 and AUR1
   Evidence: PMID 18296751, 9092515

135. IPC synthase (PI (1-18:0, 2-18:1) ceramide-3 (C26)), EC 2.-.-.-
   ceramide-3 (C26) [Golgi] + 1-phosphatidyl-1D-myo-inositol (1-18:0, 2-18:1) [Golgi membrane] → inositol-P-ceramide C (C26) [Golgi] + diglyceride (1-18:0, 2-18:1) [Golgi membrane]
   Genes: KEI1 and AUR1
   Evidence: PMID 18296751, 9092515

136. IPC synthase (PI (1-18:1, 2-18:1) ceramide-3 (C26)), EC 2.-.-.-
   ceramide-3 (C26) [Golgi] + 1-phosphatidyl-1D-myo-inositol (1-18:1, 2-18:1) [Golgi membrane] → inositol-P-ceramide C (C26) [Golgi] + diglyceride (1-18:1, 2-18:1) [Golgi membrane]
   Genes: KEI1 and AUR1
   Evidence: PMID 18296751, 9092515

137. IPC synthase (PI (1-16:0, 2-16:1) ceramide-4 (C24)), EC 2.-.-.-
   ceramide-4 (C24) [Golgi] + 1-phosphatidyl-1D-myo-inositol (1-16:0, 2-16:1) [Golgi membrane] → inositol-P-ceramide D (C24) [Golgi] + diglyceride (1-16:0, 2-16:1) [Golgi membrane]
   Genes: KEI1 and AUR1
   Evidence: PMID 18296751, 9092515

138. MIPC synthase, EC 2.-.-.-, 2.4.-.-
   GDP-alpha-D-mannose + inositol-P-ceramide D (C24) → GDP + H+ + mannosylinositol phosphorylceramide D (C24)  (Golgi)
   Genes: (CSG2 and CSH1) or (CSG2 and SUR1)
   Evidence: PMID 12954640, 18296751

139. inositolphosphotransferase (PI (1-16:0, 2-16:1) MIPC-D (C24)), EC 2.-.-.-
   mannosylinositol phosphorylceramide D (C24) [Golgi] + 1-phosphatidyl-1D-myo-inositol (1-16:0, 2-16:1) [Golgi membrane] → inositol phosphomannosylinositol phosphoceramide D (C24) [Golgi] + diglyceride (1-16:0, 2-16:1) [Golgi membrane]
   Genes: IPT1
   Evidence: PMID 18296751, 9368028

140. inositolphosphotransferase (PI (1-16:1, 2-16:1) MIPC-D (C24)), EC 2.-.-.-
   mannosylinositol phosphorylceramide D (C24) [Golgi] + 1-phosphatidyl-1D-myo-inositol (1-16:1, 2-16:1) [Golgi membrane] → inositol phosphomannosylinositol phosphoceramide D (C24) [Golgi] + diglyceride (1-16:1, 2-16:1) [Golgi membrane]
   Genes: IPT1
   Evidence: PMID 18296751, 9368028

141. inositolphosphotransferase (PI (1-18:0, 2-16:1) MIPC-D (C24)), EC 2.-.-.-
   mannosylinositol phosphorylceramide D (C24) [Golgi] + 1-phosphatidyl-1D-myo-inositol (1-18:0, 2-16:1) [Golgi membrane] → inositol phosphomannosylinositol phosphoceramide D (C24) [Golgi] + diglyceride (1-18:0, 2-16:1) [Golgi membrane]
   Genes: IPT1
   Evidence: PMID 18296751, 9368028

142. inositolphosphotransferase (PI (1-18:1, 2-16:1) MIPC-D (C24)), EC 2.-.-.-
   mannosylinositol phosphorylceramide D (C24) [Golgi] + 1-phosphatidyl-1D-myo-inositol (1-18:1, 2-16:1) [Golgi membrane] → inositol phosphomannosylinositol phosphoceramide D (C24) [Golgi] + diglyceride (1-18:1, 2-16:1) [Golgi membrane]
   Genes: IPT1
   Evidence: PMID 18296751, 9368028

143. inositolphosphotransferase (PI (1-16:0, 2-18:1) MIPC-D (C24)), EC 2.-.-.-
   mannosylinositol phosphorylceramide D (C24) [Golgi] + 1-phosphatidyl-1D-myo-inositol (1-16:0, 2-18:1) [Golgi membrane] → inositol phosphomannosylinositol phosphoceramide D (C24) [Golgi] + diglyceride (1-16:0, 2-18:1) [Golgi membrane]
   Genes: IPT1
   Evidence: PMID 18296751, 9368028

144. inositolphosphotransferase (PI (1-16:1, 2-18:1) MIPC-D (C24)), EC 2.-.-.-
   mannosylinositol phosphorylceramide D (C24) [Golgi] + 1-phosphatidyl-1D-myo-inositol (1-16:1, 2-18:1) [Golgi membrane] → inositol phosphomannosylinositol phosphoceramide D (C24) [Golgi] + diglyceride (1-16:1, 2-18:1) [Golgi membrane]
   Genes: IPT1
   Evidence: PMID 18296751, 9368028

145. inositolphosphotransferase (PI (1-18:0, 2-18:1) MIPC-D (C24)), EC 2.-.-.-
   mannosylinositol phosphorylceramide D (C24) [Golgi] + 1-phosphatidyl-1D-myo-inositol (1-18:0, 2-18:1) [Golgi membrane] → inositol phosphomannosylinositol phosphoceramide D (C24) [Golgi] + diglyceride (1-18:0, 2-18:1) [Golgi membrane]
   Genes: IPT1
   Evidence: PMID 18296751, 9368028

146. inositolphosphotransferase (PI (1-18:1, 2-18:1) MIPC-D (C24)), EC 2.-.-.-
   mannosylinositol phosphorylceramide D (C24) [Golgi] + 1-phosphatidyl-1D-myo-inositol (1-18:1, 2-18:1) [Golgi membrane] → inositol phosphomannosylinositol phosphoceramide D (C24) [Golgi] + diglyceride (1-18:1, 2-18:1) [Golgi membrane]
   Genes: IPT1
   Evidence: PMID 18296751, 9368028

147. IPC synthase (PI (1-16:1, 2-16:1) ceramide-4 (C24)), EC 2.-.-.-
   ceramide-4 (C24) [Golgi] + 1-phosphatidyl-1D-myo-inositol (1-16:1, 2-16:1) [Golgi membrane] → inositol-P-ceramide D (C24) [Golgi] + diglyceride (1-16:1, 2-16:1) [Golgi membrane]
   Genes: KEI1 and AUR1
   Evidence: PMID 18296751, 9092515

148. IPC synthase (PI (1-18:0, 2-16:1) ceramide-4 (C24)), EC 2.-.-.-
   ceramide-4 (C24) [Golgi] + 1-phosphatidyl-1D-myo-inositol (1-18:0, 2-16:1) [Golgi membrane] → inositol-P-ceramide D (C24) [Golgi] + diglyceride (1-18:0, 2-16:1) [Golgi membrane]
   Genes: KEI1 and AUR1
   Evidence: PMID 18296751, 9092515

149. IPC synthase (PI (1-18:1, 2-16:1) ceramide-4 (C24)), EC 2.-.-.-
   ceramide-4 (C24) [Golgi] + 1-phosphatidyl-1D-myo-inositol (1-18:1, 2-16:1) [Golgi membrane] → inositol-P-ceramide D (C24) [Golgi] + diglyceride (1-18:1, 2-16:1) [Golgi membrane]
   Genes: KEI1 and AUR1
   Evidence: PMID 18296751, 9092515

150. IPC synthase (PI (1-16:0, 2-18:1) ceramide-4 (C24)), EC 2.-.-.-
   ceramide-4 (C24) [Golgi] + 1-phosphatidyl-1D-myo-inositol (1-16:0, 2-18:1) [Golgi membrane] → inositol-P-ceramide D (C24) [Golgi] + diglyceride (1-16:0, 2-18:1) [Golgi membrane]
   Genes: KEI1 and AUR1
   Evidence: PMID 18296751, 9092515

151. IPC synthase (PI (1-16:1, 2-18:1) ceramide-4 (C24)), EC 2.-.-.-
   ceramide-4 (C24) [Golgi] + 1-phosphatidyl-1D-myo-inositol (1-16:1, 2-18:1) [Golgi membrane] → inositol-P-ceramide D (C24) [Golgi] + diglyceride (1-16:1, 2-18:1) [Golgi membrane]
   Genes: KEI1 and AUR1
   Evidence: PMID 18296751, 9092515

152. IPC synthase (PI (1-18:0, 2-18:1) ceramide-4 (C24)), EC 2.-.-.-
   ceramide-4 (C24) [Golgi] + 1-phosphatidyl-1D-myo-inositol (1-18:0, 2-18:1) [Golgi membrane] → inositol-P-ceramide D (C24) [Golgi] + diglyceride (1-18:0, 2-18:1) [Golgi membrane]
   Genes: KEI1 and AUR1
   Evidence: PMID 18296751, 9092515

153. IPC synthase (PI (1-18:1, 2-18:1) ceramide-4 (C24)), EC 2.-.-.-
   ceramide-4 (C24) [Golgi] + 1-phosphatidyl-1D-myo-inositol (1-18:1, 2-18:1) [Golgi membrane] → inositol-P-ceramide D (C24) [Golgi] + diglyceride (1-18:1, 2-18:1) [Golgi membrane]
   Genes: KEI1 and AUR1
   Evidence: PMID 18296751, 9092515

154. IPC synthase (PI (1-16:0, 2-16:1) ceramide-4 (C26)), EC 2.-.-.-
   ceramide-4 (C26) [Golgi] + 1-phosphatidyl-1D-myo-inositol (1-16:0, 2-16:1) [Golgi membrane] → inositol-P-ceramide D (C26) [Golgi] + diglyceride (1-16:0, 2-16:1) [Golgi membrane]
   Genes: KEI1 and AUR1
   Evidence: PMID 18296751, 9092515

155. MIPC synthase, EC 2.-.-.-, 2.4.-.-
   GDP-alpha-D-mannose + inositol-P-ceramide D (C26) → GDP + H+ + mannosylinositol phosphorylceramide D (C26)  (Golgi)
   Genes: (CSG2 and CSH1) or (CSG2 and SUR1)
   Evidence: PMID 12954640, 18296751

156. inositolphosphotransferase (PI (1-16:0, 2-16:1) MIPC-D (C26)), EC 2.-.-.-
   mannosylinositol phosphorylceramide D (C26) [Golgi] + 1-phosphatidyl-1D-myo-inositol (1-16:0, 2-16:1) [Golgi membrane] → inositol phosphomannosylinositol phosphoceramide D (C26) [Golgi] + diglyceride (1-16:0, 2-16:1) [Golgi membrane]
   Genes: IPT1
   Evidence: PMID 18296751, 9368028

157. inositolphosphotransferase (PI (1-16:1, 2-16:1) MIPC-D (C26)), EC 2.-.-.-
   mannosylinositol phosphorylceramide D (C26) [Golgi] + 1-phosphatidyl-1D-myo-inositol (1-16:1, 2-16:1) [Golgi membrane] → inositol phosphomannosylinositol phosphoceramide D (C26) [Golgi] + diglyceride (1-16:1, 2-16:1) [Golgi membrane]
   Genes: IPT1
   Evidence: PMID 18296751, 9368028

158. inositolphosphotransferase (PI (1-18:0, 2-16:1) MIPC-D (C26)), EC 2.-.-.-
   mannosylinositol phosphorylceramide D (C26) [Golgi] + 1-phosphatidyl-1D-myo-inositol (1-18:0, 2-16:1) [Golgi membrane] → inositol phosphomannosylinositol phosphoceramide D (C26) [Golgi] + diglyceride (1-18:0, 2-16:1) [Golgi membrane]
   Genes: IPT1
   Evidence: PMID 18296751, 9368028

159. inositolphosphotransferase (PI (1-18:1, 2-16:1) MIPC-D (C26)), EC 2.-.-.-
   mannosylinositol phosphorylceramide D (C26) [Golgi] + 1-phosphatidyl-1D-myo-inositol (1-18:1, 2-16:1) [Golgi membrane] → inositol phosphomannosylinositol phosphoceramide D (C26) [Golgi] + diglyceride (1-18:1, 2-16:1) [Golgi membrane]
   Genes: IPT1
   Evidence: PMID 18296751, 9368028

160. inositolphosphotransferase (PI (1-16:0, 2-18:1) MIPC-D (C26)), EC 2.-.-.-
   mannosylinositol phosphorylceramide D (C26) [Golgi] + 1-phosphatidyl-1D-myo-inositol (1-16:0, 2-18:1) [Golgi membrane] → inositol phosphomannosylinositol phosphoceramide D (C26) [Golgi] + diglyceride (1-16:0, 2-18:1) [Golgi membrane]
   Genes: IPT1
   Evidence: PMID 18296751, 9368028

161. inositolphosphotransferase (PI (1-16:1, 2-18:1) MIPC-D (C26)), EC 2.-.-.-
   mannosylinositol phosphorylceramide D (C26) [Golgi] + 1-phosphatidyl-1D-myo-inositol (1-16:1, 2-18:1) [Golgi membrane] → inositol phosphomannosylinositol phosphoceramide D (C26) [Golgi] + diglyceride (1-16:1, 2-18:1) [Golgi membrane]
   Genes: IPT1
   Evidence: PMID 18296751, 9368028

162. inositolphosphotransferase (PI (1-18:0, 2-18:1) MIPC-D (C26)), EC 2.-.-.-
   mannosylinositol phosphorylceramide D (C26) [Golgi] + 1-phosphatidyl-1D-myo-inositol (1-18:0, 2-18:1) [Golgi membrane] → inositol phosphomannosylinositol phosphoceramide D (C26) [Golgi] + diglyceride (1-18:0, 2-18:1) [Golgi membrane]
   Genes: IPT1
   Evidence: PMID 18296751, 9368028

163. inositolphosphotransferase (PI (1-18:1, 2-18:1) MIPC-D (C26)), EC 2.-.-.-
   mannosylinositol phosphorylceramide D (C26) [Golgi] + 1-phosphatidyl-1D-myo-inositol (1-18:1, 2-18:1) [Golgi membrane] → inositol phosphomannosylinositol phosphoceramide D (C26) [Golgi] + diglyceride (1-18:1, 2-18:1) [Golgi membrane]
   Genes: IPT1
   Evidence: PMID 18296751, 9368028

164. IPC synthase (PI (1-16:1, 2-16:1) ceramide-4 (C26)), EC 2.-.-.-
   ceramide-4 (C26) [Golgi] + 1-phosphatidyl-1D-myo-inositol (1-16:1, 2-16:1) [Golgi membrane] → inositol-P-ceramide D (C26) [Golgi] + diglyceride (1-16:1, 2-16:1) [Golgi membrane]
   Genes: KEI1 and AUR1
   Evidence: PMID 18296751, 9092515

165. IPC synthase (PI (1-18:0, 2-16:1) ceramide-4 (C26)), EC 2.-.-.-
   ceramide-4 (C26) [Golgi] + 1-phosphatidyl-1D-myo-inositol (1-18:0, 2-16:1) [Golgi membrane] → inositol-P-ceramide D (C26) [Golgi] + diglyceride (1-18:0, 2-16:1) [Golgi membrane]
   Genes: KEI1 and AUR1
   Evidence: PMID 18296751, 9092515

166. IPC synthase (PI (1-18:1, 2-16:1) ceramide-4 (C26)), EC 2.-.-.-
   ceramide-4 (C26) [Golgi] + 1-phosphatidyl-1D-myo-inositol (1-18:1, 2-16:1) [Golgi membrane] → inositol-P-ceramide D (C26) [Golgi] + diglyceride (1-18:1, 2-16:1) [Golgi membrane]
   Genes: KEI1 and AUR1
   Evidence: PMID 18296751, 9092515

167. IPC synthase (PI (1-16:0, 2-18:1) ceramide-4 (C26)), EC 2.-.-.-
   ceramide-4 (C26) [Golgi] + 1-phosphatidyl-1D-myo-inositol (1-16:0, 2-18:1) [Golgi membrane] → inositol-P-ceramide D (C26) [Golgi] + diglyceride (1-16:0, 2-18:1) [Golgi membrane]
   Genes: KEI1 and AUR1
   Evidence: PMID 18296751, 9092515

168. IPC synthase (PI (1-16:1, 2-18:1) ceramide-4 (C26)), EC 2.-.-.-
   ceramide-4 (C26) [Golgi] + 1-phosphatidyl-1D-myo-inositol (1-16:1, 2-18:1) [Golgi membrane] → inositol-P-ceramide D (C26) [Golgi] + diglyceride (1-16:1, 2-18:1) [Golgi membrane]
   Genes: KEI1 and AUR1
   Evidence: PMID 18296751, 9092515

169. IPC synthase (PI (1-18:0, 2-18:1) ceramide-4 (C26)), EC 2.-.-.-
   ceramide-4 (C26) [Golgi] + 1-phosphatidyl-1D-myo-inositol (1-18:0, 2-18:1) [Golgi membrane] → inositol-P-ceramide D (C26) [Golgi] + diglyceride (1-18:0, 2-18:1) [Golgi membrane]
   Genes: KEI1 and AUR1
   Evidence: PMID 18296751, 9092515

170. IPC synthase (PI (1-18:1, 2-18:1) ceramide-4 (C26)), EC 2.-.-.-
   ceramide-4 (C26) [Golgi] + 1-phosphatidyl-1D-myo-inositol (1-18:1, 2-18:1) [Golgi membrane] → inositol-P-ceramide D (C26) [Golgi] + diglyceride (1-18:1, 2-18:1) [Golgi membrane]
   Genes: KEI1 and AUR1
   Evidence: PMID 18296751, 9092515